Glycolysis in an organism or community that the file does not name
Subsystem of Dyella79_base (Unsaif/metabolic_modelling_advancements), a genome-scale metabolic model of an organism or community that the file does not name. It holds 3 reactions and 4 genes.
The model file names no subsystems; reactions are grouped by the subsystem or pathway that their identifiers have in BiGG, VMH, KEGG or MetaCyc, so a group may be only a fragment of its pathway.

reaction | equation | compartment | EC | gene rule | PMID
Dehydrogluconokinase | ATP + 2 H+ + 2-Dehydro-D-gluconate → ADP + 6-Phospho-2-dehydro-D-gluconate | cytosol | 2.7.1.13 | WP_026636058.1 | -
Phosphogluconate 2 dehydrogenase | NADPH + 6-Phospho-2-dehydro-D-gluconate ⇌ 6-Phospho-D-gluconate + 2 H+ + NADP+ | cytosol | 1.1.1.43 | WP_026633143.1 | -
GADktpp | FAD [cytosol] + D-Gluconate [periplasm] ⇌ FADH2 [cytosol] + 2-Dehydro-D-gluconate [periplasm] | several | 1.1.99.3 | WP_026635859.1 and WP_026636408.1 | -